One subsystem of AGORA2 Klebsiella pneumoniae subsp pneumoniae KPNIH21, a genome-scale metabolic model of Klebsiella pneumoniae subsp pneumoniae KPNIH21, version 2.01: 28 reactions and 64 genes.
Reactions are grouped by the subsystem they have in other AGORA2 strains.

1. ATP:D-allose 6-phosphotransferase
   D-Allose + ATP ⇌ ADP + D-Allose 6-phosphate + H+  (cytoplasm)
   Genes: WP_004150816.1

2. alpha-D-mannosyl-3-phosphoglycerate phosphohydrolase
   2-(alpha-D-Mannosyl)-3-phosphoglycerate + H2O ⇌ H+ + 2(alpha-D-Mannosyl)-D-glycerate + phosphate  (cytoplasm)
   Genes: WP_002895164.1

3. D-Fructose 2-phosphate phosphatase
   beta-D-Fructose 2-phosphate + H2O ⇌ D-Fructose + H+ + phosphate  (cytoplasm)
   Genes: WP_002911505.1

4. Hexokinase (D-Fructose:ATP), EC 2.7.1.1, 2.7.1.4
   ATP + D-Fructose → ADP + D-Fructose 6-phosphate + H+  (cytoplasm)

5. ADP:D-fructose-6-phosphate 1-phosphotransferase
   ADP + D-Fructose 6-phosphate ⇌ AMP + D-Fructose 1,6-bisphosphate + H+  (cytoplasm)
   Genes: KPNIH21_RS26825 or WP_002886941.1 or WP_004153884.1 or WP_002882537.1 or KPNIH21_RS18680 or KPNIH21_RS23830 or KPNIH21_RS18785

6. mannitol-1-phosphate 5-dehydrogenase, EC 1.1.1.17
   D-Mannitol 1-phosphate + NAD+ ⇌ D-Fructose 6-phosphate + H+ + NADH  (cytoplasm)
   Genes: KPNIH21_RS08400 or WP_004152045.1 or WP_004152045.1 or KPNIH21_RS08400

7. Mannose-6-Phosphate Isomerase, EC 5.3.1.8
   D-Mannose 6-phosphate ⇌ D-Fructose 6-phosphate  (cytoplasm)
   Genes: WP_002903312.1 or KPNIH21_RS20100 or KPNIH21_RS19155

8. sorbitol-6-phosphate dehydrogenase, EC 1.1.1.140
   NAD+ + D-Sorbitol 6-phosphate ⇌ D-Fructose 6-phosphate + H+ + NADH  (cytoplasm)
   Genes: KPNIH21_RS16095 or WP_002884614.1 or KPNIH21_RS20985 or WP_002884614.1 or KPNIH21_RS16095 or KPNIH21_RS20985

9. Ketohexokinase, EC 2.7.1.3
   ATP + D-Fructose → ADP + D-Fructose 1-phosphate + H+  (cytoplasm)
   Genes: KPNIH21_RS00775

10. D-Fructose 1-Phosphate D-Glyceraldehyde-3-Phosphate-Lyase, EC 4.1.2.13
   D-Fructose 1-phosphate ⇌ Dihydroxyacetone phosphate + D-Glyceraldehyde  (cytoplasm)
   Genes: KPNIH21_RS23835 or KPNIH21_RS08810

11. L-fuculose 1-phosphate aldolase, EC 4.1.2.17
   L-Fuculose 1-phosphate ⇌ Dihydroxyacetone phosphate + (S)-lactaldehyde  (cytoplasm)
   Genes: KPNIH21_RS02620 or KPNIH21_RS05275

12. Rhamnulose-1-phosphate aldolase, EC 4.1.2.19
   L-Rhamnulose 1-phosphate ⇌ Dihydroxyacetone phosphate + (S)-lactaldehyde  (cytoplasm)
   Genes: WP_002882882.1 or KPNIH21_RS06135

13. Triokinase, EC 2.7.1.28
   ATP + D-Glyceraldehyde → ADP + Glyceraldehyde 3-phosphate + H+  (cytoplasm)
   Genes: WP_002915222.1 or WP_002904836.1 or KPNIH21_RS18980 or KPNIH21_RS09390

14. D-mannitol dehydrogenase, EC 1.1.1.67, 1.1.1.11
   D-Mannitol + NAD+ ⇌ D-Fructose + H+ + NADH  (cytoplasm)
   Genes: KPNIH21_RS25575 or WP_002912678.1

15. xylose isomerase, EC 5.3.1.5
   D-glucose ⇌ D-Fructose  (cytoplasm)
   Genes: WP_002923185.1 or WP_002922139.1 or WP_002914200.1 or KPNIH21_RS06910 or WP_002891476.1 or KPNIH21_RS08475 or WP_002884631.1 or KPNIH21_RS16125

16. ATP:erythritol 4-phosphotransferase
   ATP + Erythritol ⇌ ADP + D-Erythritol 4-phosphate  (cytoplasm)
   Genes: KPNIH21_RS03350 or WP_002922944.1

17. Fructose-2, 6-Bisphosphate 2-Phosphatase, EC 3.1.3.46
   beta-D-fructofuranose 2,6-bisphosphate(4-) + H2O → D-Fructose 6-phosphate + phosphate  (cytoplasm)
   Genes: KPNIH21_RS23270 or KPNIH21_RS04355

18. L-fucose isomerase, EC 5.3.1.25
   L-fucose ⇌ L-fuculose  (cytoplasm)
   Genes: KPNIH21_RS02630 or WP_002915510.1

19. L-fuculokinase, EC 2.7.1.51
   ATP + L-fuculose → ADP + L-Fuculose 1-phosphate + H+  (cytoplasm)
   Genes: KPNIH21_RS02635 or WP_004151082.1

20. Fucokinase, EC 2.7.1.52
   ATP + L-fucose → ADP + L-Fucose 1-phosphate + H+  (cytoplasm)
   Genes: WP_002917970.1 or KPNIH21_RS25845 or WP_002912941.1

21. Hexokinase (D-Mannose:ATP), EC 2.7.1.1, 2.7.1.7
   ATP + D-Mannose → ADP + H+ + D-Mannose 6-phosphate  (cytoplasm)

22. Alpha-galactosidase (EC 3.2.1.22)
   H2O + mannotriose (beta-1,4) ⇌ D-Galactose + Melibiose  (cytoplasm)
   Genes: KPNIH21_RS06095 or KPNIH21_RS16605 or WP_004151861.1

23. L-rhamnose isomerase, EC 5.3.1.14
   L-Rhamnose ⇌ L-Rhamnulose  (cytoplasm)
   Genes: WP_004150375.1 or KPNIH21_RS06140 or WP_004150375.1 or KPNIH21_RS06140

24. rhamnulokinase, EC 2.7.1.5
   ATP + L-Rhamnulose → ADP + H+ + L-Rhamnulose 1-phosphate  (cytoplasm)
   Genes: KPNIH21_RS06145 or WP_002882885.1

25. D-Sorbitol Dehydrogenase (D-Fructose Producing), EC 1.1.1.14, 1.1.1.15
   NAD+ + D-glucitol → D-Fructose + H+ + NADH  (cytoplasm)

26. D-Sorbitol oxidoreductase
   NADP+ + D-glucitol ⇌ H+ + NADPH + L-Sorbose  (cytoplasm)

27. salicylaldehyde:NAD+ oxidoreductase
   H2O + NAD+ + Salicylaldehyde ⇌ 2 H+ + NADH + Salicylic acid, o-Hydroxybenzoic acid  (cytoplasm)
   Genes: KPNIH21_RS12290 or KPNIH21_RS22315 or WP_002920570.1 or WP_002913227.1 or WP_002905425.1

28. L-sorbose 1-phosphate reductase, EC 1.1.1.-
   NADPH + L-Sorbose 1-phosphate ⇌ NADP+ + D-Sorbitol 6-phosphate  (cytoplasm)
   Genes: KPNIH21_RS16070 or WP_002884587.1

Genes: WP_004150816.1, KPNIH21_RS26825, WP_002886941.1, WP_004153884.1, WP_002882537.1, KPNIH21_RS18680, KPNIH21_RS23830, KPNIH21_RS18785, WP_002895164.1, WP_002911505.1, KPNIH21_RS03350, WP_002922944.1, KPNIH21_RS23835, KPNIH21_RS08810, KPNIH21_RS23270, KPNIH21_RS04355, KPNIH21_RS02630, WP_002915510.1, KPNIH21_RS02635, WP_004151082.1, KPNIH21_RS02620, KPNIH21_RS05275, WP_002917970.1, KPNIH21_RS25845, WP_002912941.1, KPNIH21_RS00775, KPNIH21_RS08400, WP_004152045.1, WP_002903312.1, KPNIH21_RS20100, KPNIH21_RS19155, KPNIH21_RS06095, KPNIH21_RS16605, WP_004151861.1, KPNIH21_RS25575, WP_002912678.1, WP_004150375.1, KPNIH21_RS06140, KPNIH21_RS06145, WP_002882885.1, WP_002882882.1, KPNIH21_RS06135, KPNIH21_RS16095, WP_002884614.1, KPNIH21_RS20985, KPNIH21_RS12290, KPNIH21_RS22315, WP_002920570.1, WP_002913227.1, WP_002905425.1, KPNIH21_RS16070, WP_002884587.1, WP_002915222.1, WP_002904836.1, KPNIH21_RS18980, KPNIH21_RS09390, WP_002923185.1, WP_002922139.1, WP_002914200.1, KPNIH21_RS06910, WP_002891476.1, KPNIH21_RS08475, WP_002884631.1, KPNIH21_RS16125

Subsystem: Fructose and mannose metabolism